bin33.mdl (vicru93/Community-scale-metabolic-modelling-in-AD): One carbon pool by folate
Organism: an organism or community that the file does not name
9 reactions and 13 genes.
The model file names no subsystems; reactions are grouped by the subsystem or pathway that their identifiers have in BiGG, VMH, KEGG or MetaCyc, so a group may be only a fragment of its pathway.

1. 5,10-methylenetetrahydrofolate:NADP+ oxidoreductase (rxn00907_c0), EC 1.5.1.5
   NADP + 5-10-Methylenetetrahydrofolate ⇌ NADPH + 5-10-Methenyltetrahydrofolate  (cytosol)
   Genes: bin33.fa_assembly.RAST.CDS.470

2. 5,10-Methenyltetrahydrofolate 5-hydrolase(decyclizing) (rxn01211_c0), EC 3.5.4.9
   H2O + 5-10-Methenyltetrahydrofolate ⇌ H+ + 10-Formyltetrahydrofolate  (cytosol)
   Genes: bin33.fa_assembly.RAST.CDS.470

3. 5-Formiminotetrahydrofolate ammonia-lyase (cyclizing) (rxn01654_c0), EC 4.3.1.4
   NH3 + 5-10-Methenyltetrahydrofolate → 2 H+ + 5-Formiminotetrahydrofolate  (cytosol)
   Genes: bin33.fa_assembly.RAST.CDS.1445_mRNA and bin33.fa_assembly.RAST.CDS.1445

4. rxn03005 (rxn03005_c0), EC 2.1.2.2
   2 H+ + Tetrahydrofolate + N-Formyl-GAR ⇌ H2O + 5-10-Methenyltetrahydrofolate + GAR  (cytosol)
   Genes: bin33.fa_assembly.RAST.CDS.1143 and bin33.fa_assembly.RAST.CDS.1143_mRNA

5. S-Aminomethyldihydrolipoylprotein:(6S)-tetrahydrofolate aminomethyltransferase (ammonia-forming) (rxn01652_c0), EC 2.1.2.10
   H2O + 5-10-Methenyltetrahydrofolate ⇌ H+ + 5-Formyltetrahydrofolate  (cytosol)
   Genes: bin33.fa_assembly.RAST.CDS.102_mRNA and bin33.fa_assembly.RAST.CDS.102 and bin33.fa_assembly.RAST.CDS.2293 and bin33.fa_assembly.RAST.CDS.2293_mRNA

6. 5-methyltetrahydrofolate:NAD+ oxidoreductase (rxn04954_c0), EC 1.5.1.20
   NADH + H+ + 5-10-Methylenetetrahydrofolate → NAD + 5-Methyltetrahydrofolate  (cytosol)

7. Dihydrofolate:NADP+ oxidoreductase (rxn01602_c0), EC 1.5.1.3
   Folate + NADPH + H+ → NADP + Dihydrofolate  (cytosol)

8. 5,6,7,8-Tetrahydrofolate:NADP+ oxidoreductase (rxn00686_c0), EC 1.5.1.3
   NADPH + H+ + Dihydrofolate → NADP + Tetrahydrofolate  (cytosol)

9. Formate:tetrahydrofolate ligase (ADP-forming) (rxn00690_c0), EC 6.3.4.3
   ATP + Formate + Tetrahydrofolate → ADP + Phosphate + 10-Formyltetrahydrofolate  (cytosol)
   Genes: bin33.fa_assembly.RAST.CDS.1959 and bin33.fa_assembly.RAST.CDS.1959_mRNA and bin33.fa_assembly.RAST.CDS.1446_mRNA and bin33.fa_assembly.RAST.CDS.1446

Genes: bin33.fa_assembly.RAST.CDS.470, bin33.fa_assembly.RAST.CDS.1445_mRNA, bin33.fa_assembly.RAST.CDS.1445, bin33.fa_assembly.RAST.CDS.1959, bin33.fa_assembly.RAST.CDS.1959_mRNA, bin33.fa_assembly.RAST.CDS.1446_mRNA, bin33.fa_assembly.RAST.CDS.1446, bin33.fa_assembly.RAST.CDS.1143, bin33.fa_assembly.RAST.CDS.1143_mRNA, bin33.fa_assembly.RAST.CDS.102_mRNA, bin33.fa_assembly.RAST.CDS.102, bin33.fa_assembly.RAST.CDS.2293, bin33.fa_assembly.RAST.CDS.2293_mRNA